One subsystem of KBase model GCF_000017265.1, a genome-scale metabolic model of Phenylobacterium zucineum HLK1: 5 reactions and 8 genes.
The model file names no subsystems; reactions are grouped by the subsystem or pathway that their identifiers have in BiGG, VMH, KEGG or MetaCyc, so a group may be only a fragment of its pathway.

1. ATP:D-tagatose-6-phosphate 1-phosphotransferase, EC 2.7.1.11, 2.7.1.144, 2.7.1.56
   ATP + D-Tagatose 6-phosphate <=> ADP + H+ + D-Tagatose 1,6-biphosphate  (cytosol)
   Genes: PHZ_RS02440
   KEGG R03236

2. UDPglucose 4-epimerase, EC 5.1.3.2
   UDP-glucose <=> UDP-galactose  (cytosol)
   Genes: PHZ_RS11355 and PHZ_RS13765 and PHZ_RS11470 and PHZ_RS12370
   KEGG R00291

3. UDP-D-galactopyranose furanomutase, EC 5.4.99.9
   UDP-galactose <=> UDP-D-galacto-1,4-furanose  (cytosol)
   Genes: PHZ_RS11350
   KEGG R00505

4. ATP:2-dehydro-3-deoxy-galactonokinase, EC 2.7.1.178, 2.7.1.58
   ATP + 2-Dehydro-3-deoxy-D-galactonate <=> ADP + H+ + 2-Dehydro-3-deoxy-D-galactonate 6-phosphate  (cytosol)
   Genes: PHZ_RS11375
   KEGG R03387

5. 2-dehydro-3-deoxy-D-galactonate-6-phosphate D-glyceraldehyde-3-phosphate-lyase (pyruvate-forming), EC 4.1.2.21, 4.1.2.55
   2-Dehydro-3-deoxy-D-galactonate 6-phosphate <=> Pyruvate + Glyceraldehyde3-phosphate  (cytosol)
   Genes: PHZ_RS11370
   KEGG R01064

Subsystem: Galactose metabolism